One subsystem of Gut microbiome atlas model msp_0422, a genome-scale metabolic model of Romboutsia timonensis (metagenomic species pangenome msp_0422): 10 reactions.
The model file names no subsystems; reactions are grouped by the subsystem or pathway that their identifiers have in BiGG, VMH, KEGG or MetaCyc, so a group may be only a fragment of its pathway.

- ATP + Toxopyrimidine → ADP + 4-Amino-5-phosphomethyl-2-methylpyrimidine in the cytosol. ATP:4-amino-5-hydroxymethyl-2-methylpyrimidine 5-phosphotransferase (EC 2.7.1.49), no gene assigned.
- ATP + 4-Amino-5-phosphomethyl-2-methylpyrimidine ⇌ ADP + 4-Amino-2-methyl-5-diphosphomethylpyrimidine in the cytosol. ATP:4-amino-2-methyl-5-phosphomethylpyrimidine phosphotransferase (EC 2.7.4.7), no gene assigned.
- H+ + 4-Methyl-5--2-phosphoethyl-thiazole + 4-Amino-2-methyl-5-diphosphomethylpyrimidine ⇌ PPi + Thiamine phosphate in the cytosol. 2-Methyl-4-amino-5-hydroxymethylpyrimidine-diphosphate:4-methyl-5- (EC 2.5.1.3), no gene assigned.
- H2O + Thiamine phosphate → Phosphate + H+ + Thiamin in the cytosol. thiamin phosphatase, extracellular (EC 3.1.3.-, 3.1.3.2), no gene assigned.
- ATP + Thiamin → AMP + TPP in the cytosol. ATP:thiamin pyrophosphotransferase (EC 2.7.6.2), no gene assigned.
- H2O + TPP → Phosphate + H+ + Thiamine phosphate in the cytosol. Thiamin diphosphate phosphohydrolase (EC 3.6.1.15), no gene assigned.
- ATP + TPP ⇌ ADP + Thiamin triphosphate in the cytosol. ATP:thiamin pyrophosphotransferase (EC 2.7.4.15, 2.7.6.2), no gene assigned.
- ATP + 4-Methyl-5--2-hydroxyethyl-thiazole → ADP + 4-Methyl-5--2-phosphoethyl-thiazole in the cytosol. ATP:4-methyl-5-(2-hydroxyethyl)-thiazole 2-phosphotransferase (EC 2.7.1.50), no gene assigned.
- Pyruvate + H+ + Glyceraldehyde3-phosphate → CO2 + 1-deoxy-D-xylulose5-phosphate in the cytosol. 1-Deoxy-D-xylulose-5-phosphate pyruvate-lyase (carboxylating) (EC 2.2.1.7), no gene assigned.
- L-Cysteine + C15811 ⇌ L-Alanine + C15812 in the cytosol. L-cysteine:[ThiI] sulfurtransferase (EC 2.8.1.7), no gene assigned.

Subsystem: Thiamine metabolism